One subsystem of AGORA2 Cutibacterium acnes HL013PA2, a genome-scale metabolic model of Cutibacterium acnes HL013PA2, version 2.01: 11 reactions and 12 genes.

1. adenylsuccinate lyase, EC 4.3.2.2
   N6-(1,2-Dicarboxyethyl)-AMP ⇌ AMP + Fumarate  (cytosol)
   Genes: (WP_002514433.1 or HMPREF9568_RS09555) or (WP_002514433.1 or HMPREF9568_RS09555)

2. adenylosuccinate lyase, EC 4.3.2.2
   (S)-2-[5-Amino-1-(5-phospho-D-ribosyl)imidazole-4-carboxamido]succinate ⇌ 5-Amino-1-(5-Phospho-D-ribosyl)imidazole-4-carboxamide + Fumarate  (cytosol)
   Genes: (WP_002514433.1 or HMPREF9568_RS09555) or (HMPREF9568_RS09555 or WP_002514433.1)

3. Phosphoribosylaminoimidazolecarboxamide Formyltransferase, EC 2.1.2.3
   10-Formyltetrahydrofolate + 5-Amino-1-(5-Phospho-D-ribosyl)imidazole-4-carboxamide ⇌ 5-Formamido-1-(5-phospho-D-ribosyl)imidazole-4-carboxamide + 5,6,7,8-Tetrahydrofolate  (cytosol)
   Genes: 765070.3.374_12.peg

4. IMP Cyclohydrolase, EC 2.1.2.3, 3.5.4.10
   H2O + IMP ⇌ 5-Formamido-1-(5-phospho-D-ribosyl)imidazole-4-carboxamide  (cytosol)
   Genes: 765070.3.374_12.peg

5. Glutamine Phosphoribosyldiphosphate Amidotransferase, EC 2.4.2.14
   L-glutamine + H2O + 5-Phospho-alpha-D-ribose 1-diphosphate → L-glutamate + Diphosphate + 5-Phospho-beta-D-ribosylamine  (cytosol)
   Genes: 765070.3.621.peg

6. phosphoribosylglycinamide synthetase, EC 6.3.4.13
   ATP + Glycine + 5-Phospho-beta-D-ribosylamine → ADP + N1-(5-Phospho-D-ribosyl)glycinamide + H+ + phosphate  (cytosol)
   Genes: 765070.3.331.peg

7. phosphoribosylglycinamide formyltransferase, irreversible, EC 2.1.2.2
   10-Formyltetrahydrofolate + N1-(5-Phospho-D-ribosyl)glycinamide → N2-Formyl-N1-(5-phospho-D-ribosyl)glycinamide + H+ + 5,6,7,8-Tetrahydrofolate  (cytosol)
   Genes: 765070.3.375_3.peg

8. Phosphoribosylformylglycinamidine Synthase, EC 6.3.5.3
   ATP + N2-Formyl-N1-(5-phospho-D-ribosyl)glycinamide + L-glutamine + H2O → ADP + 2-(Formamido)-N1-(5-phospho-D-ribosyl)acetamidine + L-glutamate + H+ + phosphate  (cytosol)
   Genes: 765070.3.337_6.peg or 765070.3.628_5.peg

9. phosphoribosylaminoimidazole synthase, EC 6.3.3.1
   ATP + 2-(Formamido)-N1-(5-phospho-D-ribosyl)acetamidine → ADP + 5-amino-1-(5-phospho-D-ribosyl)imidazole + 2 H+ + phosphate  (cytosol)
   Genes: 765070.3.620_8.peg

10. Phosphoribosylaminoimidazole carboxylase, EC 4.1.1.21
   5-amino-1-(5-phospho-D-ribosyl)imidazole + ATP + Bicarbonate → 5-amino-1-(5-phospho-D-ribosyl)imidazole-4-carboxylate + ADP + H+ + phosphate  (cytosol)
   Genes: 765070.3.142_22.peg or 765070.3.143_9.peg

11. phosphoribosylaminoimidazolesuccinocarboxamide synthase, EC 6.3.2.6
   5-amino-1-(5-phospho-D-ribosyl)imidazole-4-carboxylate + L-aspartate + ATP → (S)-2-[5-Amino-1-(5-phospho-D-ribosyl)imidazole-4-carboxamido]succinate + ADP + H+ + phosphate  (cytosol)
   Genes: 765070.3.336_10.peg

Subsystem: Purine synthesis